Tyrosine metabolism - Alteromonas mediterranea 615
KEGG pathway amh00350
Organism: Alteromonas mediterranea 615 (Prokaryotes > Bacteria > other Gammaproteobacteria > Alteromonas)
Genes are placed on KEGG's reference pathway by orthology. The organism may not use every step.
Class: Metabolism > Amino acid metabolism

Tyrosine degradation, tyrosine => homogentisate (module M00044, partly present)
1. L-Tyrosine <=> 3-(4-Hydroxyphenyl)pyruvate. L-Tyrosine + 2-Oxoglutarate <=> 3-(4-Hydroxyphenyl)pyruvate + L-Glutamate (R00734, EC 2.6.1.9). Catalysed by histidinol-phosphate aminotransferase: I633_13475.
2. 3-(4-Hydroxyphenyl)pyruvate => Homogentisate. 3-(4-Hydroxyphenyl)pyruvate + Oxygen <=> Homogentisate + CO2 (R02521, EC 1.13.11.27). Catalysed by 4-hydroxyphenylpyruvate dioxygenase: I633_07980.
3. Homogentisate => 4-Maleylacetoacetate. Homogentisate + Oxygen <=> 4-Maleylacetoacetate (R02519, EC 1.13.11.5). Catalysed by homogentisate 1,2-dioxygenase: I633_07985.
4. 4-Maleylacetoacetate <=> 4-Fumarylacetoacetate (R03181, EC 5.2.1.2). Catalysed by maleylacetoacetate isomerase: I633_05870.
5. 4-Fumarylacetoacetate => Acetoacetate + Fumarate. Acetoacetate + Fumarate <=> 4-Fumarylacetoacetate + H2O (R01364, EC 3.7.1.2). Catalysed by fumarylacetoacetate (FAA) hydrolase: I633_05865.

Further reactions
* Succinate semialdehyde => Succinate. Succinate semialdehyde + NAD+ + H2O <=> Succinate + NADH + H+ (R00713, EC 1.2.1.16). Catalysed by succinate-semialdehyde dehydrogenase / glutarate-semialdehyde dehydrogenase: I633_20620.
* Succinate semialdehyde => Succinate. Succinate semialdehyde + NADP+ + H2O <=> Succinate + NADPH + H+ (R00714, EC 1.2.1.16, 1.2.1.79). Catalysed by succinate-semialdehyde dehydrogenase / glutarate-semialdehyde dehydrogenase: I633_20620.
* 3,4-Dihydroxyphenylethyleneglycol <=> 3,4-Dihydroxymandelaldehyde. 3,4-Dihydroxyphenylethyleneglycol + NAD+ <=> 3,4-Dihydroxymandelaldehyde + NADH + H+ (R04880, EC 1.1.1.1). Catalysed by S-(hydroxymethyl)glutathione dehydrogenase / alcohol dehydrogenase: I633_15960.
